# Degradation of aromatic compounds - Escherichia coli O26:H11 11368 (EHEC)
KEGG pathway eoj01220
Organism: Escherichia coli O26:H11 11368 (EHEC) (Prokaryotes > Bacteria > Enterobacteria > Escherichia)
Projected from a reference pathway through KEGG orthologs, so not all of it need apply to this organism.
Class: Pathway map

Microorganisms are known to be capable of degrading diverse chemical substances including man-made chemicals in the environment that are mostly aromatic compounds. This diagram illustrates combination patterns of reaction modules for biodegradation of aromatic compounds, consisting of three main types of ring dihydroxylation modules, followed by meta- or ortho-cleavage modules, together with an optional preprocessing module for converting methyl group to carboxyl group on the aromatic ring.

Trans-cinnamate degradation, trans-cinnamate => acetyl-CoA (module M00545, complete in this genome)
Step 1: trans-Cinnamate => cis-3-(3-Carboxyethenyl)-3,5-cyclohexadiene-1,2-diol. trans-Cinnamate + Oxygen + NADH + H+ <=> cis-3-(3-Carboxyethenyl)-3,5-cyclohexadiene-1,2-diol + NAD+ (R06783, EC 1.14.12.19). Catalysed by 3-phenylpropionate/trans-cinnamate dioxygenase ferredoxin reductase component: hcaD (ECO26_3589); 3-phenylpropionate/trans-cinnamate dioxygenase subunit alpha: hcaE (ECO26_3585); 3-phenylpropionate/trans-cinnamate dioxygenase subunit beta: hcaF (ECO26_3586); 3-phenylpropionate/trans-cinnamate dioxygenase ferredoxin component: hcaC (ECO26_3587).
Step 2: cis-3-(3-Carboxyethenyl)-3,5-cyclohexadiene-1,2-diol => trans-2,3-Dihydroxycinnamate. cis-3-(3-Carboxyethenyl)-3,5-cyclohexadiene-1,2-diol + NAD+ <=> trans-2,3-Dihydroxycinnamate + NADH + H+ (R06785, EC 1.3.1.87). Catalysed by 2,3-dihydroxy-2,3-dihydrophenylpropionate dehydrogenase: hcaB (ECO26_3588).
Step 3: From the substrate of step 1: trans-Cinnamate => trans-3-Hydroxycinnamate. Reaction R06781. No gene is listed for this step.
Step 4: trans-3-Hydroxycinnamate => trans-2,3-Dihydroxycinnamate. trans-3-Hydroxycinnamate + Oxygen + NADH + H+ <=> trans-2,3-Dihydroxycinnamate + H2O + NAD+ (R06787, EC 1.14.13.127). Catalysed by 3-(3-hydroxy-phenyl)propionate hydroxylase: mhpA (ECO26_0383).
Step 5: trans-2,3-Dihydroxycinnamate => 2-Hydroxy-6-ketononatrienedioate. trans-2,3-Dihydroxycinnamate + Oxygen <=> 2-Hydroxy-6-ketononatrienedioate (R06788, EC 1.13.11.16). Catalysed by 2,3-dihydroxyphenylpropionate 1,2-dioxygenase: mhpB (ECO26_0384).
Step 6: 2-Hydroxy-6-ketononatrienedioate => 2-Hydroxy-2,4-pentadienoate. 2-Hydroxy-6-ketononatrienedioate + H2O <=> 2-Hydroxy-2,4-pentadienoate + Fumarate (R06789, EC 3.7.1.14). Catalysed by 2-hydroxy-6-oxonona-2,4-dienedioate hydrolase: mhpC (ECO26_0385).
Step 7: 2-Hydroxy-2,4-pentadienoate => 4-Hydroxy-2-oxopentanoate. 2-Hydroxy-2,4-pentadienoate + H2O <=> 4-Hydroxy-2-oxopentanoate (R02601, EC 4.2.1.80). Catalysed by 2-keto-4-pentenoate hydratase: mhpD (ECO26_0386).
Step 8: 4-Hydroxy-2-oxopentanoate => Acetaldehyde. Acetaldehyde + Pyruvate <=> 4-Hydroxy-2-oxopentanoate (R00750, EC 4.1.3.39). Catalysed by 4-hydroxy 2-oxovalerate aldolase: mhpE (ECO26_0388).
Step 9: Acetaldehyde => Acetyl-CoA. Acetaldehyde + CoA + NAD+ <=> Acetyl-CoA + NADH + H+ (R00228, EC 1.2.1.10). Catalysed by acetaldehyde dehydrogenase / alcohol dehydrogenase: adhE (ECO26_1752); acetaldehyde dehydrogenase: mhpF (ECO26_0387).

Homoprotocatechuate degradation, homoprotocatechuate => 2-oxohept-3-enedioate (module M00533, complete in this genome)
Step 1: 3,4-Dihydroxyphenylacetate => 2-Hydroxy-5-carboxymethylmuconate semialdehyde. 3,4-Dihydroxyphenylacetate + Oxygen <=> 2-Hydroxy-5-carboxymethylmuconate semialdehyde (R03303, EC 1.13.11.15). Catalysed by 3,4-dihydroxyphenylacetate 2,3-dioxygenase: hpaD (ECO26_5555).
Step 2: 2-Hydroxy-5-carboxymethylmuconate semialdehyde => 5-Carboxymethyl-2-hydroxymuconate. 2-Hydroxy-5-carboxymethylmuconate semialdehyde + NAD+ + H2O <=> 5-Carboxymethyl-2-hydroxymuconate + NADH + H+ (R04418, EC 1.2.1.60). Catalysed by 5-carboxymethyl-2-hydroxymuconic-semialdehyde dehydrogenase: hpaE (ECO26_5556).
Step 3: 5-Carboxymethyl-2-hydroxymuconate <=> 5-Carboxy-2-oxohept-3-enedioate (R04379, EC 5.3.3.10). Catalysed by 5-carboxymethyl-2-hydroxymuconate isomerase: hpaF (ECO26_5554).
Step 4: 5-Carboxy-2-oxohept-3-enedioate => 2-Hydroxyhepta-2,4-dienedioate. 5-Carboxy-2-oxohept-3-enedioate <=> 2-Hydroxyhepta-2,4-dienedioate + CO2 (R04380, EC 4.1.1.68). Catalysed by 5-oxopent-3-ene-1,2,5-tricarboxylate decarboxylase / 2-hydroxyhepta-2,4-diene-1,7-dioate isomerase: hpcE (ECO26_5557).
Step 5: 2-Hydroxyhepta-2,4-dienedioate => 2-Oxohept-3-enedioate. 2-Oxohept-3-enedioate <=> 2-Hydroxyhepta-2,4-dienedioate (R04134, EC 5.3.3.-). Catalysed by 5-oxopent-3-ene-1,2,5-tricarboxylate decarboxylase / 2-hydroxyhepta-2,4-diene-1,7-dioate isomerase: hpcE.

Further reactions
Succinate + 2-Hydroxy-2,4-pentadienoate => 2-Hydroxy-6-oxonona-2,4-diene-1,9-dioate. 2-Hydroxy-2,4-pentadienoate + Succinate <=> 2-Hydroxy-6-oxonona-2,4-diene-1,9-dioate + H2O (R02603, EC 3.7.1.14). Catalysed by 2-hydroxy-6-oxonona-2,4-dienedioate hydrolase: mhpC.
Phenol => 4-Hydroxybenzoate. 4-Hydroxybenzoate <=> Phenol + CO2 (R01238, EC 4.1.1.61). Catalysed by vanillate/4-hydroxybenzoate decarboxylase subunit C: ECO26_3807; flavin prenyltransferase: ubiX (ECO26_3299), ECO26_3808; vanillate/4-hydroxybenzoate decarboxylase subunit D: ECO26_3806.
4-Hydroxyphenylacetate => 3,4-Dihydroxyphenylacetate. 4-Hydroxyphenylacetate + Oxygen + NADH + H+ <=> 3,4-Dihydroxyphenylacetate + NAD+ + H2O (R02698, EC 1.14.14.9). Catalysed by 4-hydroxyphenylacetate 3-monooxygenase: hpaB (ECO26_5549); flavin reductase (NADH): hpaC (ECO26_5548).
3-(3-Hydroxyphenyl)propanoic acid => 3-(2,3-Dihydroxyphenyl)propanoate. 3-(3-Hydroxyphenyl)propanoic acid + Oxygen + NADH + H+ <=> 3-(2,3-Dihydroxyphenyl)propanoate + H2O + NAD+ (R06786, EC 1.14.13.127). Catalysed by 3-(3-hydroxy-phenyl)propionate hydroxylase: mhpA.
3-(2,3-Dihydroxyphenyl)propanoate => 2-Hydroxy-6-oxonona-2,4-diene-1,9-dioate. 3-(2,3-Dihydroxyphenyl)propanoate + Oxygen <=> 2-Hydroxy-6-oxonona-2,4-diene-1,9-dioate (R04376, EC 1.13.11.16). Catalysed by 2,3-dihydroxyphenylpropionate 1,2-dioxygenase: mhpB.
Phenylpropanoate => cis-3-(Carboxy-ethyl)-3,5-cyclo-hexadiene-1,2-diol. Phenylpropanoate + Oxygen + NADH + H+ <=> cis-3-(Carboxy-ethyl)-3,5-cyclo-hexadiene-1,2-diol + NAD+ (R06782, EC 1.14.12.19). Catalysed by 3-phenylpropionate/trans-cinnamate dioxygenase ferredoxin reductase component: hcaD; 3-phenylpropionate/trans-cinnamate dioxygenase subunit alpha: hcaE; 3-phenylpropionate/trans-cinnamate dioxygenase subunit beta: hcaF; 3-phenylpropionate/trans-cinnamate dioxygenase ferredoxin component: hcaC.
cis-3-(Carboxy-ethyl)-3,5-cyclo-hexadiene-1,2-diol => 3-(2,3-Dihydroxyphenyl)propanoate. cis-3-(Carboxy-ethyl)-3,5-cyclo-hexadiene-1,2-diol + NAD+ <=> 3-(2,3-Dihydroxyphenyl)propanoate + NADH + H+ (R06784, EC 1.3.1.87). Catalysed by 2,3-dihydroxy-2,3-dihydrophenylpropionate dehydrogenase: hcaB.
1-Hydroxymethylnaphthalene => 1-Naphthaldehyde. 1-Hydroxymethylnaphthalene + NAD+ <=> 1-Naphthaldehyde + NADH + H+ (R06917, EC 1.1.1.1). Catalysed by alcohol dehydrogenase: ECO26_4684; S-(hydroxymethyl)glutathione dehydrogenase / alcohol dehydrogenase: frmA (ECO26_0392); acetaldehyde dehydrogenase / alcohol dehydrogenase: adhE; alcohol dehydrogenase, propanol-preferring: adhP (ECO26_2076); alcohol dehydrogenase: ECO26_4684, yiaY (ECO26_5012).
(2-Naphthyl)methanol => 2-Naphthaldehyde. (2-Naphthyl)methanol + NAD+ <=> 2-Naphthaldehyde + NADH + H+ (R06927, EC 1.1.1.1). Catalysed by alcohol dehydrogenase: ECO26_4684; S-(hydroxymethyl)glutathione dehydrogenase / alcohol dehydrogenase: frmA; acetaldehyde dehydrogenase / alcohol dehydrogenase: adhE; alcohol dehydrogenase, propanol-preferring: adhP; alcohol dehydrogenase: ECO26_4684, yiaY.

Modules complete in this genome
Homoprotocatechuate degradation, homoprotocatechuate => 2-oxohept-3-enedioate (M00533)
Trans-cinnamate degradation, trans-cinnamate => acetyl-CoA (M00545)
